Fatty acid biosynthesis in Prevotella disiens (metagenomic species pangenome msp_1412)
Subsystem of Gut microbiome atlas model msp_1412, a genome-scale metabolic model of Prevotella disiens (metagenomic species pangenome msp_1412). It holds 45 reactions.
The model file names no subsystems; reactions are grouped by the subsystem or pathway that their identifiers have in BiGG, VMH, KEGG or MetaCyc, so a group may be only a fragment of its pathway.

1. Acetyl-CoA:carbon-dioxide ligase (ADP-forming) (rxn00533), EC 6.4.1.2
   ATP + Acetyl-CoA + H2CO3 ⇌ ADP + Phosphate + H+ + Malonyl-CoA  (cytosol)

2. malonyl-ACP:[acyl-carrier-protein] transferase (rxn05465), EC 2.3.1.0, 2.3.1.39, 2.3.1.85, 2.3.1.86
   Malonyl-CoA + ACP ⇌ CoA + Malonyl-acyl-carrierprotein-  (cytosol)

3. Octanoyl-[acyl-carrier protein]:malonyl-[acyl-carrier-protein] (rxn05343), EC 2.3.1.41, 2.3.1.85, 2.3.1.86, 2.3.1.179, 2.3.1.180
   H+ + Octanoyl-ACP + Malonyl-acyl-carrierprotein- → CO2 + 3-oxodecanoyl-acp + ACP  (cytosol)

4. (3R)-3-Hydroxydecanoyl-[acyl-carrier-protein]:NADP+ oxidoreductase (rxn05338), EC 1.1.1.100, 2.3.1.85, 2.3.1.86
   NADPH + H+ + 3-oxodecanoyl-acp → NADP + (R)-3-Hydroxydecanoyl-[acyl-carrier protein]  (cytosol)

5. (3R)-3-Hydroxybutanoyl-[acyl-carrier-protein] hydro-lyase (rxn05333), EC 2.3.1.85, 2.3.1.86, 4.2.1.58, 4.2.1.60, 4.2.1.61
   (R)-3-Hydroxydecanoyl-[acyl-carrier protein] ⇌ H2O + (2E)-Decenoyl-[acp]  (cytosol)

6. Decanoyl-[acyl-carrier protein]:malonyl-CoA (rxn05327), EC 1.3.1.9, 2.3.1.86
   NADH + H+ + (2E)-Decenoyl-[acp] → NAD + Decanoyl-ACP  (cytosol)

7. Decanoyl-[acyl-carrier protein]:malonyl-[acyl-carrier-protein] (rxn05348), EC 2.3.1.41, 2.3.1.85, 2.3.1.86, 2.3.1.179, 2.3.1.180
   H+ + Decanoyl-ACP + Malonyl-acyl-carrierprotein- → CO2 + 3-oxododecanoyl-acp + ACP  (cytosol)

8. (3R)-3-Hydroxydodecanoyl-[acyl-carrier-protein]:NADP+ oxidoreductase (rxn05340), EC 1.1.1.100, 2.3.1.85, 2.3.1.86
   NADPH + H+ + 3-oxododecanoyl-acp → NADP + D-3-Hydroxydodecanoyl-[acp]  (cytosol)

9. (3R)-3-Hydroxybutanoyl-[acyl-carrier-protein] hydro-lyase (rxn05331), EC 2.3.1.85, 2.3.1.86, 4.2.1.58, 4.2.1.60, 4.2.1.61
   D-3-Hydroxydodecanoyl-[acp] ⇌ H2O + (2E)-Dodecenoyl-[acp]  (cytosol)

10. Dodecanoyl-[acyl-carrier protein]:malonyl-CoA (rxn05324), EC 1.3.1.9, 2.3.1.86
   NADH + H+ + (2E)-Dodecenoyl-[acp] → NAD + Dodecanoyl-ACP  (cytosol)

11. dodecanoyl-[acyl-carrier-protein]:malonyl-[acyl-carrier-protein] (rxn05345), EC 2.3.1.41, 2.3.1.85, 2.3.1.86, 2.3.1.179, 2.3.1.180
   H+ + Dodecanoyl-ACP + Malonyl-acyl-carrierprotein- → CO2 + 3-oxotetradecanoyl-acp + ACP  (cytosol)

12. (3R)-3-Hydroxytetradecanoyl-[acyl-carrier-protein]:NADP+ (rxn05342), EC 1.1.1.100, 2.3.1.85, 2.3.1.86
   NADPH + H+ + 3-oxotetradecanoyl-acp → NADP + HMA  (cytosol)

13. (3R)-3-Hydroxypalmitoyl-[acyl-carrier-protein] hydro-lyase (rxn05335), EC 2.3.1.85, 2.3.1.86, 4.2.1.61
   HMA ⇌ H2O + (2E)-Tetradecenoyl-[acp]  (cytosol)

14. Tetradecanoyl-[acyl-carrier protein]:malonyl-CoA (rxn05323), EC 1.3.1.9, 2.3.1.86
   NADH + H+ + (2E)-Tetradecenoyl-[acp] → NAD + Myristoyl-ACP  (cytosol)

15. Tetradecanoyl-[acyl-carrier protein]:malonyl-[acyl-carrier-protein] (rxn05344), EC 2.3.1.41, 2.3.1.85, 2.3.1.86, 2.3.1.179, 2.3.1.180
   H+ + Myristoyl-ACP + Malonyl-acyl-carrierprotein- → CO2 + 3-oxohexadecanoyl-acp + ACP  (cytosol)

16. (3R)-3-Hydroxypalmitoyl-[acyl-carrier-protein]:NADP+ oxidoreductase (rxn05336), EC 1.1.1.100, 2.3.1.85, 2.3.1.86
   NADPH + H+ + 3-oxohexadecanoyl-acp → NADP + R-3-hydroxypalmitoyl-acyl-carrierprotein-  (cytosol)

17. (3R)-3-Hydroxypalmitoyl-[acyl-carrier-protein] hydro-lyase (rxn05332), EC 2.3.1.85, 2.3.1.86, 4.2.1.61
   R-3-hydroxypalmitoyl-acyl-carrierprotein- ⇌ H2O + (2E)-Hexadecenoyl-[acp]  (cytosol)

18. Hexadecanoyl-[acyl-carrier protein]:malonyl-CoA (rxn05328), EC 1.3.1.9, 2.3.1.86
   NADH + H+ + (2E)-Hexadecenoyl-[acp] → NAD + hexadecanoyl-acp  (cytosol)

19. Hexadecanoyl-[acyl-carrier protein:malonyl-CoA (rxn05354), EC 1.3.1.10, 2.3.1.85
   NADPH + H+ + (2E)-Hexadecenoyl-[acp] → NADP + hexadecanoyl-acp  (cytosol)

20. Tetradecanoyl-[acyl-carrier protein]:malonyl-CoA (rxn05351), EC 1.3.1.10, 2.3.1.85
   NADPH + H+ + (2E)-Tetradecenoyl-[acp] → NADP + Myristoyl-ACP  (cytosol)

21. Dodecanoyl-[acyl-carrier-protein] hydrolase (rxn06556), EC 3.1.2.21, 3.1.2.14
   H2O + Dodecanoyl-ACP → H+ + ddca + ACP  (cytosol)

22. Dodecanoyl-[acyl-carrier protein]: malonyl-CoA (rxn05355), EC 1.3.1.10, 2.3.1.85
   NADPH + H+ + (2E)-Dodecenoyl-[acp] → NADP + Dodecanoyl-ACP  (cytosol)

23. fatty-acyl-ACP hydrolase (rxn08433), EC 3.1.2.14, 3.1.2.-
   H2O + Decanoyl-ACP → H+ + Decanoate + ACP  (cytosol)

24. Decanoyl-[acyl-carrier protein]:malonyl-CoA (rxn05356), EC 1.3.1.10, 2.3.1.85
   NADPH + H+ + (2E)-Decenoyl-[acp] → NADP + Decanoyl-ACP  (cytosol)

25. butyryl-[acyl-carrier protein]:malonyl-[acyl-carrier-protein] (rxn05346), EC 2.3.1.41, 2.3.1.85, 2.3.1.86, 2.3.1.179, 2.3.1.180
   H+ + Butyryl-ACP + Malonyl-acyl-carrierprotein- → CO2 + 3-Oxohexanoyl-[acp] + ACP  (cytosol)

26. (3R)-3-Hydroxyhexanoyl-[acyl-carrier-protein]:NADP+ oxidoreductase (rxn05337), EC 1.1.1.100, 2.3.1.85, 2.3.1.86
   NADPH + H+ + 3-Oxohexanoyl-[acp] → NADP + D-3-Hydroxyhexanoyl-[acp]  (cytosol)

27. (3R)-3-Hydroxybutanoyl-[acyl-carrier-protein] hydro-lyase (rxn05330), EC 2.3.1.85, 2.3.1.86, 4.2.1.58
   D-3-Hydroxyhexanoyl-[acp] ⇌ H2O + (2E)-Hexenoyl-[acp]  (cytosol)

28. Hexanoyl-[acyl-carrier protein]:malonyl-CoA (rxn05326), EC 1.3.1.9, 2.3.1.86
   NADH + H+ + (2E)-Hexenoyl-[acp] → NAD + Hexanoyl-ACP  (cytosol)

29. hexanoyl-[acyl-carrier protein]:malonyl-[acyl-carrier-protein] (rxn05350), EC 2.3.1.41, 2.3.1.85, 2.3.1.86, 2.3.1.179, 2.3.1.180
   H+ + Hexanoyl-ACP + Malonyl-acyl-carrierprotein- → CO2 + 3-oxooctanoyl-acp + ACP  (cytosol)

30. (3R)-3-Hydroxyoctanoyl-[acyl-carrier-protein]:NADP+ oxidoreductase (rxn05341), EC 1.1.1.100, 2.3.1.85, 2.3.1.86
   NADPH + H+ + 3-oxooctanoyl-acp → NADP + (R)-3-Hydroxyoctanoyl-[acyl-carrier protein]  (cytosol)

31. (3R)-3-Hydroxybutanoyl-[acyl-carrier-protein] hydro-lyase (rxn05334), EC 2.3.1.85, 2.3.1.86, 4.2.1.58, 4.2.1.59, 4.2.1.61
   (R)-3-Hydroxyoctanoyl-[acyl-carrier protein] ⇌ H2O + (2E)-Octenoyl-[acp]  (cytosol)

32. Octanoyl-[acyl-carrier protein]:malonyl-CoA (rxn05325), EC 1.3.1.9, 2.3.1.86
   NADH + H+ + (2E)-Octenoyl-[acp] → NAD + Octanoyl-ACP  (cytosol)

33. fatty-acyl-ACP hydrolase (rxn08438), EC 3.1.2.14, 3.1.2.-
   H2O + Octanoyl-ACP → H+ + octanoate + ACP  (cytosol)

34. Octanoyl-[acyl-carrier protein]:malonyl-CoA (rxn05352), EC 1.3.1.10, 2.3.1.85
   NADPH + H+ + (2E)-Octenoyl-[acp] → NADP + Octanoyl-ACP  (cytosol)

35. Hexanoyl-[acyl-carrier protein]:oxoacyl- and enoyl-reducing and (rxn05357), EC 1.3.1.10, 2.3.1.85
   NADPH + H+ + (2E)-Hexenoyl-[acp] → NADP + Hexanoyl-ACP  (cytosol)

36. Acyl-[acyl-carrier-protein]:malonyl-[acyl-carrier-protein] (rxn05347), EC 2.3.1.41, 2.3.1.85, 2.3.1.86, 2.3.1.179, 2.3.1.180
   H+ + Malonyl-acyl-carrierprotein- + Acetyl-ACP → CO2 + Acetoacetyl-ACP + ACP  (cytosol)

37. (3R)-3-Hydroxybutanoyl-[acyl-carrier protein]:NADP+ oxidoreductase (rxn05339), EC 1.1.1.100, 2.3.1.85, 2.3.1.86
   NADP + (R)-3-Hydroxybutanoyl-[acyl-carrier protein] ⇌ NADPH + H+ + Acetoacetyl-ACP  (cytosol)

38. Palmitate:CoA ligase (AMP-forming) (rxn00947), EC 6.2.1.3
   ATP + CoA + H+ + Palmitate → PPi + AMP + Palmitoyl-CoA  (cytosol)

39. (3R)-3-Hydroxybutanoyl-[acyl-carrier-protein] hydro-lyase (rxn05329), EC 4.2.1.58
   (R)-3-Hydroxybutanoyl-[acyl-carrier protein] ⇌ H2O + But-2-enoyl-[acyl-carrier protein]  (cytosol)

40. Butyryl-[acyl-carrier protein]:malonyl-CoA (rxn05322), EC 1.3.1.9, 2.3.1.86
   NADH + H+ + But-2-enoyl-[acyl-carrier protein] → NAD + Butyryl-ACP  (cytosol)

41. Butyryl-[acyl-carrier protein]:malonyl-CoA (rxn05353), EC 1.3.1.10
   NADPH + H+ + But-2-enoyl-[acyl-carrier protein] → NADP + Butyryl-ACP  (cytosol)

42. Oleoyl-[acyl-carrier-protein] hydrolase (rxn06251), EC 3.1.2.14
   H2O + Octadecenoyl-ACP → H+ + Oleate + ACP  (cytosol)

43. 3oxoacyl-acp reductase (c18:0) (rxn07577), EC 1.1.1.100
   NADPH + H+ + 3-Oxostearoyl-[acp] → NADP + 3-Hydroxystearoyl-[acp]  (cytosol)

44. rxn07579, EC 1.3.1.-
   NADH + H+ + (2E)-Octadecenoyl-[acp] → NAD + Stearoyl-[acyl-carrier protein]  (cytosol)

45. fatty-acyl-ACP hydrolase (rxn09456), EC 3.1.2.14
   H2O + Octadecanoyl-ACP → H+ + ocdca + ACP  (cytosol)